One subsystem of Atribacterota (hariszaf/metabolic_toy_model), a genome-scale metabolic model of an organism or community that the file does not name: 6 reactions and 1 gene.
The model file names no subsystems; reactions are grouped by the subsystem or pathway that their identifiers have in BiGG, VMH, KEGG or MetaCyc, so a group may be only a fragment of its pathway.

- FAD + H+ + Octanoyl-CoA ⇌ FADH2 + (2E)-Octenoyl-CoA in the cytosol. Octanoyl-CoA:oxygen 2-oxidoreductase (EC 1.3.3.6, 1.3.99.-, 1.3.99.13), encoded by ENSB:www0_Cwsa0DBTyH.
- FAD + H+ + Lauroyl-CoA ⇌ FADH2 + (2E)-Dodecenoyl-CoA in the cytosol. Lauroyl-CoA:(acceptor) 2,3-oxidoreductase (EC 1.3.3.6, 1.3.99.-, 1.3.99.13), encoded by ENSB:www0_Cwsa0DBTyH.
- FAD + H+ + Decanoyl-CoA ⇌ FADH2 + (2E)-Decenoyl-CoA in the cytosol. Decanoyl-CoA:(acceptor) 2,3-oxidoreductase (EC 1.3.3.6, 1.3.99.-, 1.3.99.13), encoded by ENSB:www0_Cwsa0DBTyH.
- Crotonyl-CoA + FADH2 → FAD + H+ + Butyryl-CoA in the cytosol. Butanoyl-CoA:oxygen 2-oxidoreductase (EC 1.3.3.6, 1.3.8.1, 1.3.99.-), encoded by ENSB:www0_Cwsa0DBTyH.
- FAD + H+ + Palmitoyl-CoA ⇌ FADH2 + (2E)-Hexadecenoyl-CoA in the cytosol. Palmitoyl-CoA:oxygen 2-oxidoreductase (EC 1.3.3.6, 1.3.8.9, 1.3.99.-), encoded by ENSB:www0_Cwsa0DBTyH.
- FAD + H+ + Hexanoyl-CoA ⇌ FADH2 + (2E)-Hexenoyl-CoA in the cytosol. Hexanoyl-CoA:(acceptor) 2,3-oxidoreductase (EC 1.3.3.6, 1.3.8.1, 1.3.99.-), encoded by ENSB:www0_Cwsa0DBTyH.

Subsystem: Fatty Acid Degradation